1138383.25 (emmamglass/ProbioticsAndWomensHealth): Tetracycline biosynthesis
Organism: Mycobacterium paraintracellulare
4 reactions and 4 genes.
The model file names no subsystems; reactions are grouped by the subsystem or pathway that their identifiers have in BiGG, VMH, KEGG or MetaCyc, so a group may be only a fragment of its pathway.
Identifiers like bpm:BURPS1710b_A1647 are KEGG genes, often of other species, which seem to stand in for this genome's matching genes.

- Anhydro-7-chlorotetracycline + NADPH + O2 + H+ → 5a,11a-Dehydro-7-chlorotetracycline + H2O + NADP in the cytosol. anhydrochlortetracycline,NADPH:oxygen oxidoreductase (6-hydroxylating) (EC 1.14.13.38), encoded by ag:AAZ78342.
- Anhydrotetracycline + NADPH + O2 + H+ → 12-Dehydrotetracycline + H2O + NADP in the cytosol. anhydrotetracycline,NADPH:oxygen oxidoreductase (6-hydroxylating) (EC 1.14.13.38), encoded by ag:AAZ78342.
- 1,3,10,11,12-pentahydroxytetracene-2-carboxamide + S-Adenosyl-L-methionine → 6-Methylpretetramide + S-Adenosyl-homocysteine + H+ in the cytosol. S-adenosyl-L-methionine:pretetramid C-methyltransferase (EC 2.1.1.-, 2.1.1.M31), encoded by bpm:BURPS1710b_A1647 or msa:Mycsm_04325.
- NADPH + O2 + H+ + 6-Methylpretetramide → 4-Hydroxy-6-methylpretetramide + H2O + NADP in the cytosol. 6-methylpretetramide,NADPH:oxygen oxidoreductase (4-hydroxylating) (EC 1.14.-.-, 1.14.13.232), encoded by ag:AAZ78329.